AGORA2 Cutibacterium acnes HL087PA2, a genome-scale metabolic model of Cutibacterium acnes HL087PA2: subsystems with one or two reactions

Carbon fixation pathways in prokaryotes
1. 3-Hydroxypropionyl-CoA hydro-lyase
   3-hydroxypropanoyl-CoA(4-) <=> H2O + acryloyl-CoA(4-)  (cytosol)
   Genes: WP_002515985.1

Aminobenzoate degradation
1. 4-Nitrophenyl phosphate phosphohydrolase, EC 3.1.3.1, 3.1.3.2, 3.1.3.41
   4-nitrophenyl phosphate(2-) + H2O => H+ + phosphate + 4-Hydroxynitrobenzene, p-Nitrophenol  (cytosol)
   Genes: WP_002515873.1 or WP_002515940.1 or WP_002515785.1 or WP_002513310.1
2. Dihydrophloroglucinol hydrolase
   Dihydrophloroglucinol + H2O <=> 3-Hydroxy-5-oxohexanoate + H+  (cytosol)
   Genes: HMPREF9580_RS01050

Plant polysaccharide degradation
1. UDP-apiose:apigenin 7-O-beta-D-glucoside 2-O-beta-D-apiofuranosyltransferase
   Apigenin 7-O-beta-D-glucoside + UDP-apiose <=> Apigenin 7-O-[beta-D-apiosyl-(1->2)-beta-D-glucoside] + H+ + UDP  (cytosol)
   Genes: HMPREF9580_RS05760
2. sucrose hydrolyzing enzyme, EC 3.2.1.26
   H2O + Sucrose => D-Fructose + D-glucose  (cytosol)
   Genes: (WP_002517035.1 or HMPREF9580_RS07685) or HMPREF9580_RS08420

Butanoate metabolism
1. acyl-CoA dehydrogenase (butanoyl-CoA), EC 1.3.8.1
   crotonoyl-CoA(4-) + H+ + NADH <=> Butanoyl-CoA + NAD+  (cytosol)
   Genes: HMPREF9580_RS10040
2. acetoin dehydrogenase complex, EC 2.3.1.190
   (R)-Acetoin + CoA + NAD+ <=> Acetaldehyde + Acetyl-CoA + H+ + NADH  (cytosol)

Polycyclic aromatic hydrocarbon degradation
1. anthracene cis-1,2-dihydrodiol:NAD+ 1,2-oxidoreductase
   cis-1,2-Anthracenediol + NAD+ <=> 1,2-Anthracenediol + H+ + NADH  (cytosol)
   Genes: WP_002541519.1

Ether lipid metabolism
1. Acyl-CoA:1-O-alk-1-enyl-glycero-3-phosphocholine 2-O-acyltransferase
   Acyl coenzyme A + 1-Alkenylglycerophosphocholine <=> Choline plasmalogen + CoA + H+  (cytosol)
   Genes: WP_002515064.1

Stilbene, coumarine and lignin synthesis
1. Beta-D-Glucosyl-2-Coumarinate Glucohydrolase, EC 3.2.1.21
   cis-beta-D-Glucosyl-2-hydroxycinnamate + H2O => cis-2-coumarate + D-glucose + H+  (cytosol)
   Genes: HMPREF9580_RS05235 or WP_002541560.1

Atrazine degradation
1. biuret amidohydrolase
   Biuret + H2O <=> Allophanate + Ammonium  (cytosol)
   Genes: HMPREF9580_RS07345 or WP_002516961.1
2. Biuret amidohydrolase
   Biuret + H2O + H+ <=> CO2 + Ammonium + Urea  (cytosol)
   Genes: HMPREF9580_RS07345 or WP_002516961.1

C5-branched dibasic acid metabolism
1. (3S)-citryl-CoA oxaloacetate-lyase (acetyl-CoA-forming)
   (3S)-Citryl-CoA <=> Acetyl-CoA + H+ + Oxaloacetate  (cytosol)
   Genes: HMPREF9580_RS10275 or WP_002517973.1

Oxidative phosphorylation
1. Cytochrome Cbb3 oxidase (Ubiquinol), EC 1.10.3.10
   4 H+ [cytosol] + 0.5 O2 [cytosol] + Ubiquinol-8 [cytosol] => H2O [cytosol] + 4 H+ [extracellular space] + Ubiquinone-8 [cytosol]
   Genes: 765082.3.688_5.peg or 765082.3.689_6.peg or 765082.3.690_8.peg or 765082.3.959_7.peg
2. Inorganic Diphosphatase, EC 3.6.1.1
   H2O + Diphosphate => H+ + 2 phosphate  (cytosol)
   Genes: HMPREF9580_RS01775 or WP_002512977.1

Cyanoamino acid metabolism
1. Cyanoglycoside glucohydrolase
   Cyanoglucoside + H2O <=> Cyanohydrin + D-glucose  (cytosol)
   Genes: HMPREF9580_RS05235 or WP_002541560.1
2. (Z)-phenylacetaldehyde-oxime hydro-lyase
   (Z)-Phenylacetaldehyde oxime <=> Benzyl cyanide + H2O  (cytosol)
   Genes: WP_002515862.1 or HMPREF9580_RS03370 or WP_002515851.1

Benzoate degradation
1. 4-Carboxy-2-hydroxymuconate semialdehyde Hydrolase
   4-Carboxy-2-hydroxymuconate semialdehyde + H2O <=> 4-Carboxy-2-oxo-4-pentenoate + Formate + H+  (cytosol)
   Genes: HMPREF9580_RS01050
2. 4-carboxymuconolactone decarboxylase, EC 4.1.1.44
   2-Carboxy-2,5-dihydro-5-oxofuran-2-acetate + H+ => 5-Oxo-4,5-dihydrofuran-2-acetate + CO2  (cytosol)
   Genes: WP_002516614.1

Toluene degradation
1. 4-Carboxymethyl-4-methylbut-2-en-1,4-olide methylmutase
   4-Methylmuconolactone <=> 3-Methylmuconolactone  (cytosol)
   Genes: WP_002516520.1

Nicotine degradation
1. 2,6-dihydroxypseudooxynicotine hydrolase
   2,6-Dihydroxypseudooxynicotine + H2O <=> 2,6-Dihydroxypyridine + 4-Methylaminobutyrate + H+  (cytosol)
   Genes: HMPREF9580_RS01050
2. 2,3-Dimethylmalate pyruvate-lyase
   2,3-Dimethylmalate <=> Propionate + Pyruvate  (cytosol)
   Genes: WP_002515597.1

Steroid metabolism
1. 11-Deoxycorticosterone ketol-isomerase
   11-deoxycorticosterone <=> 20-Hydroxy-3-oxopregn-4-en-21-al  (cytosol)
   Genes: HMPREF9580_RS08410 or HMPREF9580_RS08415

Alkaloid synthesis
1. Ecgonine Isomerase, cytoplasmic
   ecgonine <=> pseudoecgonine  (cytosol)
   Genes: HMPREF9580_RS03385

Heparan sulfate degradation
1. B-galactosidase (Lactulose)
   H2O + Lactulose => D-Fructose + D-Galactose  (cytosol)
   Genes: 765082.3.330_12.peg

Bile acid metabolism
1. Glycodeoxycholate hydrolysis by bile salt hydrolase (EC 3.5.1.24)
   Glycodeoxycholic Acid + H2O => deoxycholic acid + Glycine + H+  (extracellular space)
   Genes: WP_002520416.1
2. Taurodeoxycholate hydrolysis by bile salt hydrolase (EC 3.5.1.24)
   H2O + Taurodeoxycholic acid => deoxycholic acid + Taurine  (extracellular space)
   Genes: WP_002520416.1

tRNA Charging
1. glutamyl-tRNA reductase, EC 1.2.1.70
   L-Glutamyl-tRNA(Glu) + H+ + NADPH => L-Glutamate 1-semialdehyde + NADP+ + tRNA (Glu)  (cytosol)
   Genes: HMPREF9580_RS01555 or WP_002518715.1
2. Glutamyl-tRNA synthetase, EC 6.1.1.17
   ATP + L-glutamate + tRNA (Glu) => AMP + L-Glutamyl-tRNA(Glu) + Diphosphate  (cytosol)
   Genes: HMPREF9580_RS10430

Geraniol degradation
1. geranial:NAD+ oxidoreductase
   H2O + NAD+ + trans-Citral <=> Geranic acid + 2 H+ + NADH  (cytosol)
   Genes: HMPREF9580_RS01505 or WP_011183651.1

Tetrahydrobiopterin metabolism
1. GTP Cyclohydrolase I, EC 3.5.4.16
   GTP + H2O => 7,8-dihydroneopterin 3-triphosphate(4-) + Formate + H+  (cytosol)
   Genes: 765082.3.2034_1.peg
2. Tetrahydrobiopterin-4A-Carbinolamine Dehydratase
   4a-hydroxytetrahydrobiopterin => 6,7-dihydrobiopterin + H2O  (cytosol)
   Genes: WP_002517162.1

Xylene degradation
1. 2-Hydroxy-6-oxo-7-methylocta-2,4-dienoate acylhydrolase
   2-Hydroxy-6-oxo-7-methylocta-2,4-dienoate + H2O <=> H+ + Isobutyrate, 2-Methylpropanoate + 2-Oxopent-4-enoate  (cytosol)
   Genes: HMPREF9580_RS01050
2. 2-hydroxymuconic semi-aldehyde (m-xylene)
   Acetate + H+ + 2-Oxopent-4-enoate <=> 2-Hydroxy-6-oxo-hept-2,4-dienoate + H2O  (cytosol)
   Genes: HMPREF9580_RS01050

Glycosphingolipid metabolism
1. Beta-Galactosidase, EC 3.2.1.23
   gibberellin A1(1-) + H2O => GA2 + D-Galactose  (cytosol)
   Genes: WP_002516535.1 or HMPREF9580_RS09625

Ascorbate and aldarate metabolism
1. L-Gulono-1,4-lactone lactonohydrolase
   L-gulono-1,4-lactone + H2O <=> L-gulonate + H+  (cytosol)
   Genes: WP_002534223.1

Histone phosphorylation
1. [Protein]-L-serine epimerase
   Protein serine <=> [Protein]-D-serine  (cytosol)
   Genes: HMPREF9580_RS09740 or WP_002516150.1

Limonene and pinene degradation
1. cis-2-Methyl-5-isopropylhexa-2,5-dienal dehydrogenase
   cis-2-Methyl-5-isopropylhexa-2,5-dienal + H2O + NAD+ <=> cis-2-Methyl-5-isopropylhexa-2,5-dienoic acid + 2 H+ + NADH  (cytosol)
   Genes: WP_011183651.1 or HMPREF9580_RS01505
2. trans-2-Methyl-5-isopropylhexa-2,5-dienal dehydrogenase
   H2O + NAD+ + trans-2-Methyl-5-isopropylhexa-2,5-dienal <=> 2 H+ + NADH + trans-2-Methyl-5-isopropylhexa-2,5-dienoic acid  (cytosol)
   Genes: HMPREF9580_RS01505 or WP_011183651.1

O-glycan degradation
1. Sialidase, Cytosol (Neu2)
   GT1b + H2O => N-acetylneuraminate + GD1b  (cytosol)
   Genes: HMPREF9580_RS12240

Nitrogen metabolism
1. Cytochrome cd1 nitrite reductase (EC:1.7.2.1)
   Ferricytochrome c + H2O + Nitric oxide <=> Ferrocytochrome C + 2 H+ + Nitrite  (cytosol)
   Genes: 765082.3.1855_43.peg

Oxalate metabolism
1. Oxalate:CoA ligase (AMP-forming), EC 6.2.1.8
   ATP + CoA + H+ + oxalate(2-) <=> AMP + oxalyl-CoA + Diphosphate  (cytosol)
   Genes: WP_032507690.1 or HMPREF9580_RS01070

Vitamin A metabolism
1. Retinol Dehydrogenase (All-Trans), EC 1.1.1.1, 1.1.1.105
   NAD+ + All-trans-Retinol <=> H+ + NADH + All-trans-Retinal  (cytosol)
   Genes: HMPREF9580_RS05020 or HMPREF9580_RS08935 or HMPREF9580_RS02925 or WP_002515577.1 or HMPREF9580_RS00460 or WP_002516672.1
2. Retinol Isomerase (11-Cis), EC 5.2.1.7
   All-trans-Retinol <=> 11-cis-retinol  (cytosol)
   Genes: WP_002541542.1

Carbon fixation in photosynthetic organisms
1. Sedoheptulose 1,7-bisphosphate 1-phosphohydrolase
   H2O + Sedoheptulose 1,7-bisphosphate => phosphate + Sedoheptulose 7-phosphate  (cytosol)
   Genes: WP_002518899.1

Taurine and hypotaurine metabolism
1. L-arginine:taurine amidinotransferase
   L-arginine + Taurine <=> Ornithine + Taurocyamine  (cytosol)
   Genes: HMPREF9580_RS00895 or WP_002516734.1

ROS detoxification
1. hydrogen peroxide reductase (thioredoxin), EC 1.11.1.7
   Hydrogen peroxide + Reduced thioredoxin => 2 H2O + Oxidized thioredoxin  (cytosol)
   Genes: HMPREF9580_RS00735 or WP_002517223.1 or HMPREF9580_RS03230 or WP_002519273.1
2. Hydrogen-Peroxide:Hydrogen-Peroxide Oxidoreductase Ec:1.11.1.6
   2 Hydrogen peroxide => 2 H2O + O2  (cytosol)
   Genes: (HMPREF9580_RS02555 or WP_002515777.1) or (HMPREF9580_RS02555 or WP_002515777.1)

CoA catabolism
1. ATP:Pantothenate 4-Phosphotransferase, EC 2.7.1.33
   N-[(R)-pantothenoyl]-L-cysteinate + ATP <=> N-((R)-4-Phosphopantothenoyl)-L-cysteine + ADP + H+  (cytosol)
   Genes: HMPREF9580_RS10745

Bile acid synthesis
1. Alcohol Dehydrogenase Bile Acid Biosynthesis
   NAD+ + 5beta-cholestane-3alpha,7alpha,26-triol <=> H+ + NADH + 3alpha,7alpha-dihydroxy-5beta-cholestan-26-al  (cytosol)
   Genes: HMPREF9580_RS05020 or HMPREF9580_RS08935 or HMPREF9580_RS02925 or WP_002515577.1 or WP_002516672.1 or HMPREF9580_RS00460